Alcanivorax-pacificus (paromita98/RECONSTRUCTION-OF-GENOME-SCALE-METABOLIC-MODEL): mycobacterial sulfolipid biosynthesis
Organism: Isoalcanivorax pacificus
6 reactions and 2 genes.

1. Dodecanoyl-[acyl-carrier-protein] hydrolase (rxn06556_c0), EC 3.1.2.21
   H2O + Dodecanoyl-ACP => H+ + ACP + ddca  (cytosol)
   Genes: NZ_CP004387_1_391663_389438 or NZ_CP004387_1_515830_513470
   KEGG R04014; MetaNetX MNXR108591

2. fatty-acyl-ACP hydrolase (rxn08433_c0), EC 3.1.2.14
   H2O + Decanoyl-ACP => H+ + ACP + Decanoate  (cytosol)
   KEGG R08158; MetaNetX MNXR111735

3. fatty-acyl-ACP hydrolase (rxn08434_c0), EC 3.1.2.14
   H2O + Myristoyl-ACP => H+ + ACP + Myristic acid  (cytosol)
   KEGG R08159; MetaNetX MNXR111736

4. fatty-acyl-ACP hydrolase (rxn08438_c0), EC 3.1.2.14
   H2O + Octanoyl-ACP => H+ + ACP + octanoate  (cytosol)
   KEGG R08157; MetaNetX MNXR111734

5. fatty-acyl-ACP hydrolase (rxn09456_c0), EC 3.1.2.14
   H2O + Octadecanoyl-ACP => H+ + ACP + ocdca  (cytosol)

6. RXN-9548 (rxn34724_c0), EC 3.1.2.14
   H2O + Stearoyl-[acyl-carrier protein] => H+ + ACP + ocdca  (cytosol)

Genes: NZ_CP004387_1_391663_389438, NZ_CP004387_1_515830_513470